iCN718 strain model 470.2671: Glycine, serine and threonine metabolism
Organism: Acinetobacter baumannii strain 470.2671
20 reactions and 36 genes.

- L-Aspartate + ATP C10H12N5O13P3 => 4-Phospho-L-aspartate + ADP C10H12N5O10P2 in the cytosol. Aspartate kinase (EC 2.7.2.4), encoded by ABAYE2596.
- 4-Phospho-L-aspartate + H+ + Nicotinamide adenine dinucleotide phosphate - reduced => L-Aspartate 4-semialdehyde + Nicotinamide adenine dinucleotide phosphate + Phosphate in the cytosol. Aspartate-semialdehyde dehydrogenase (EC 1.2.1.11), encoded by ABAYE3348.
- ATP C10H12N5O13P3 + L-Homoserine => ADP C10H12N5O10P2 + H+ + O-Phospho-L-homoserine in the cytosol. Homoserine kinase (EC 2.7.1.39), encoded by ABAYE0244.
- H2O + O-Phospho-L-homoserine => Phosphate + L-Threonine in the cytosol. Threonine synthase (EC 4.2.3.1), encoded by ABAYE3531.
- L-Threonine => 2-Oxobutanoate + Ammonium in the cytosol. L-threonine deaminase (EC 4.3.1.19), encoded by ABAYE0691 or ABAYE1083 or ABAYE1649.
- ATP C10H12N5O13P3 + L-Threonine + TRNA(Thr) => AMP C10H12N5O7P + Diphosphate + L-Threonyl-tRNA(Thr) in the cytosol. Threonyl-tRNA synthetase (EC 6.1.1.3), encoded by ABAYE3169.
- 3-Phospho-D-glycerate + Nicotinamide adenine dinucleotide => 3-Phosphohydroxypyruvate + H+ + Nicotinamide adenine dinucleotide - reduced in the cytosol. Phosphoglycerate dehydrogenase (EC 1.1.1.95), encoded by ABAYE0332.
- 3-Phosphohydroxypyruvate + L-Glutamate => 2-Oxoglutarate + O-Phospho-L-serine in the cytosol. Phosphoserine transaminase (EC 2.6.1.52), encoded by ABAYE0877.
- L-2,4-Diaminobutanoate + 2-Oxoglutarate + 2 H+ => L-Aspartate 4-semialdehyde + L-Glutamate in the cytosol. DABAAT (EC 2.6.1.76), encoded by ABAYE1026.
- H2O + O-Phospho-L-serine => Phosphate + L-Serine in the cytosol. Phosphoserine phosphatase (L-serine) (EC 3.1.3.3), encoded by ABAYE0098.
- L-Serine <=> Ammonium + Pyruvate in the cytosol. L-serine deaminase (EC 4.3.1.15, 4.3.1.17, 4.3.1.19), encoded by ABAYE2377 or (ABAYE0691 or ABAYE1083 or ABAYE1649).
- D-Serine <=> Ammonium + Pyruvate in the cytosol. D-serine deaminase (EC 4.3.1.18), encoded by ABAYE2819.
- ATP C10H12N5O13P3 + L-Serine + TRNA(Ser) => AMP C10H12N5O7P + Diphosphate + L-Seryl-tRNA(Ser) in the cytosol. Seryl-tRNA synthetase (EC 6.1.1.11), encoded by ABAYE0757.
- L-Serine + 5,6,7,8-Tetrahydrofolate <=> Glycine + H2O + 5,10-Methylenetetrahydrofolate in the cytosol. Glycine hydroxymethyltransferase, reversible (EC 2.1.2.1), encoded by ABAYE2577 or ABAYE2646.
- ATP C10H12N5O13P3 + Glycine + TRNA(Gly) => AMP C10H12N5O7P + Glycyl-tRNA(Gly) + Diphosphate in the cytosol. Glycyl-tRNA synthetase (EC 6.1.1.14), encoded by ABAYE0367 and ABAYE0368.
- Dihydrolipoyl carrier protein LarG + Nicotinamide adenine dinucleotide => H+ + Lipoyl carrier protein LarG + Nicotinamide adenine dinucleotide - reduced in the cytosol. Dihydrolipoamide dehydrogenase, encoded by ABAYE0505 or ABAYE0782 or ABAYE1945.
- Betaine aldehyde + H2O + Nicotinamide adenine dinucleotide => Glycine betaine + 2 H+ + Nicotinamide adenine dinucleotide - reduced in the cytosol. Betaine-aldehyde dehydrogenase (EC 1.2.1.8), encoded by ABAYE1066 or ABAYE2867.
- Betaine aldehyde + Flavin adenine dinucleotide oxidized + H2O => Flavin adenine dinucleotide reduced + Glycine betaine + 2 H+ in the cytosol. BEF, encoded by ABAYE2868.
- Aminoacetone + O2 <=> Hydrogen peroxide + Methylglyoxal + Ammonia in the cytosol. CAOPT, encoded by tynA.
- H+ + Methylglyoxal + Nicotinamide adenine dinucleotide phosphate - reduced => Acetol cytosol + Nicotinamide adenine dinucleotide phosphate in the cytosol. Aldose reductase (methylglyoxal) (EC 1.1.1, 1.1.1.-), encoded by ABAYE0043 or ABAYE0109 or ABAYE0479 or ABAYE1356 or ABAYE2589 or ABAYE2607 or ABAYE2613 or ABAYE2845 or ABAYE3187 or ABAYE3378.